One subsystem of SRR9275002.asm1 (Gibbons-Lab/2021_microbiome_course_data), a genome-scale metabolic model of an organism or community that the file does not name: 3 reactions and 2 genes.
The model file names no subsystems; reactions are grouped by the subsystem or pathway that their identifiers have in BiGG, VMH, KEGG or MetaCyc, so a group may be only a fragment of its pathway.

1. UDP-N-acetylglucosamine diphosphorylase
   N-Acetyl-D-glucosamine 1-phosphate + UTP + H+ → Diphosphate + UDP-N-acetyl-D-glucosamine  (cytosol)
   Genes: k141_29_11

2. UDP-N-acetylglucosamine 1-carboxyvinyltransferase
   Phosphoenolpyruvate + UDP-N-acetyl-D-glucosamine → Phosphate + UDP-N-acetyl-3-O-(1-carboxyvinyl)-D-glucosamine  (cytosol)
   Genes: k141_16_24

3. UDP-N-acetylglucosamine-N-acetylmuramyl-(pentapeptide)pyrophosphoryl-undecaprenol N-acetylglucosamine transferase
   Undecaprenyl-diphospho-N-acetylmuramoyl-L-alanyl-gamma-D-glutamyl-L-lysyl-D-alanyl-D-alanine + UDP-N-acetyl-D-glucosamine ⇌ Undecaprenyl-diphospho-N-acetylmuramoyl-(N-acetylglucosamine)-L-alanyl-gamma-D-glutamyl-L-lysyl-D-alanyl-D-alanine + UDP + H+  (cytosol)

Genes: k141_16_24, k141_29_11

Subsystem: Cell Wall/Membrane/Envelope Metabolism